# O-Antigen nucleotide sugar biosynthesis - Sphingobium sp. RSMS
KEGG pathway sprs00541
Organism: Sphingobium sp. RSMS (Prokaryotes > Bacteria > Alphaproteobacteria > Sphingobium)
Derived from the reference map by orthology, which does not show that the pathway is active here.
Only part of this genome's gene assignments is listed here.
Class: Metabolism > Glycan biosynthesis and metabolism

dTDP-L-Rha biosynthesis, Glc-1P => dTDP-L-Rha (module M00793, complete in this genome):
1) D-Glucose 1-phosphate => dTDP-glucose. dTTP + D-Glucose 1-phosphate <=> Diphosphate + dTDP-glucose (R02328, EC 2.7.7.24). Catalysed by glucose-1-phosphate thymidylyltransferase: rfbA (EGM87_11985).
2) dTDP-glucose => dTDP-4-oxo-6-deoxy-D-glucose. dTDP-glucose <=> dTDP-4-oxo-6-deoxy-D-glucose + H2O (R06513, EC 4.2.1.46). Catalysed by dTDP-glucose 4,6-dehydratase: rfbB (EGM87_11975).
3) dTDP-4-oxo-6-deoxy-D-glucose <=> dTDP-4-dehydro-beta-L-rhamnose (R06514, EC 5.1.3.13). Catalysed by dTDP-4-dehydrorhamnose 3,5-epimerase: rfbC (EGM87_11970).
4) dTDP-4-dehydro-beta-L-rhamnose => dTDP-L-rhamnose. dTDP-L-rhamnose + NADP+ <=> dTDP-4-dehydro-beta-L-rhamnose + NADPH + H+ (R02777, EC 1.1.1.133). Catalysed by dTDP-4-dehydrorhamnose reductase: rfbD (EGM87_11980).

CMP-KDO biosynthesis, ribulose-5P => CMP-KDO (module M00063, partly present):
1) D-Ribulose 5-phosphate <=> D-Arabinose 5-phosphate. Reaction R01530.
2) D-Arabinose 5-phosphate => 3-Deoxy-D-manno-octulosonate 8-phosphate. 3-Deoxy-D-manno-octulosonate 8-phosphate + Orthophosphate <=> Phosphoenolpyruvate + D-Arabinose 5-phosphate + H2O (R03254, EC 2.5.1.55). Catalysed by 2-dehydro-3-deoxyphosphooctonate aldolase (KDO 8-P synthase): kdsA (EGM87_13130).
3) 3-Deoxy-D-manno-octulosonate 8-phosphate => 3-Deoxy-D-manno-octulosonate. Reaction R03350.
4) 3-Deoxy-D-manno-octulosonate => CMP-3-deoxy-D-manno-octulosonate. CTP + 3-Deoxy-D-manno-octulosonate <=> Diphosphate + CMP-3-deoxy-D-manno-octulosonate (R03351, EC 2.7.7.38). Catalysed by 3-deoxy-manno-octulosonate cytidylyltransferase (CMP-KDO synthetase): kdsB (EGM87_16535).

GDP-D-Rha biosynthesis, GDP-Man => GDP-D-Rha (module M01018, partly present):
1) GDP-mannose => GDP-4-dehydro-6-deoxy-D-mannose. Reaction R00888.
2) GDP-4-dehydro-6-deoxy-D-mannose => GDP-6-deoxy-D-mannose. GDP-6-deoxy-D-mannose + NAD+ <=> GDP-4-dehydro-6-deoxy-D-mannose + NADH + H+ (R03397, EC 1.1.1.281). Catalysed by GDP-4-dehydro-6-deoxy-D-mannose reductase: EGM87_12005. Alternatively: GDP-6-deoxy-D-mannose + NADP+ <=> GDP-4-dehydro-6-deoxy-D-mannose + NADPH + H+ (R03399, EC 1.1.1.281). Catalysed by GDP-4-dehydro-6-deoxy-D-mannose reductase: EGM87_12005.

Further reactions:
UDP-N-acetyl-alpha-D-glucosamine <=> UDP-N-acetyl-D-mannosamine (R00420, EC 5.1.3.14). Catalysed by UDP-N-acetylglucosamine 2-epimerase (non-hydrolysing): wecB (EGM87_03390).
D-Mannose 1-phosphate <=> GDP-mannose. GTP + D-Mannose 1-phosphate <=> Diphosphate + GDP-mannose (R00885, EC 2.7.7.13). Catalysed by mannose-1-phosphate guanylyltransferase / mannose-6-phosphate isomerase: EGM87_12420.
D-Glucose 1-phosphate <=> UDP-glucose. UTP + D-Glucose 1-phosphate <=> Diphosphate + UDP-glucose (R00289, EC 2.7.7.9). Catalysed by UTP--glucose-1-phosphate uridylyltransferase: EGM87_15810.
N-Acetyl-alpha-D-glucosamine 1-phosphate => UDP-N-acetyl-alpha-D-glucosamine. UTP + N-Acetyl-alpha-D-glucosamine 1-phosphate <=> Diphosphate + UDP-N-acetyl-alpha-D-glucosamine (R00416, EC 2.7.7.23). Catalysed by bifunctional UDP-N-acetylglucosamine pyrophosphorylase / glucosamine-1-phosphate N-acetyltransferase: glmU (EGM87_01405).

Modules complete in this genome:
dTDP-L-Rha biosynthesis, Glc-1P => dTDP-L-Rha (M00793)
UDP-ManNAcA biosynthesis, UDP-GlcNAc => UDP-ManNAcA (M01014)
